One subsystem of GCF_003459885.1 (pascalaldo/bigg_models_data), a genome-scale metabolic model of an organism or community that the file does not name: 7 reactions and 6 genes.
The model file names no subsystems; reactions are grouped by the subsystem or pathway that their identifiers have in BiGG, VMH, KEGG or MetaCyc, so a group may be only a fragment of its pathway.

- Fumarate + H2O <=> L-Malate in the cytosol. Fumarase (EC 4.2.1.2), encoded by CLOINNGCF_003459885_17535. Rhea 12460, 12461; KEGG R01082; MetaNetX MNXR99705.
- L-Malate + NAD+ <=> H+ + NADH + Oxaloacetate in the cytosol. Malate dehydrogenase (EC 1.1.1.299, 1.1.1.37), encoded by CLOINNGCF_003459885_23700. Rhea 21432, 21433; KEGG R00342; MetaNetX MNXR101439.
- Acetyl-CoA + H2O + Oxaloacetate => Citrate + CoA + H+ in the cytosol. Citrate synthase (EC 2.3.3.1, 2.3.3.16, 2.3.3.3), encoded by CLOINNGCF_003459885_00900 or CLOINNGCF_003459885_07760. Rhea 16845, 16846; KEGG R00351; MetaNetX MNXR96920.
- Citrate <=> Isocitrate in the cytosol. Aconitate hydratase (EC 4.2.1.3), encoded by CLOINNGCF_003459885_07765. Rhea 10336, 10337; KEGG R01324; MetaNetX MNXR95384.
- Cis-Aconitate + H2O <=> Isocitrate in the cytosol. Aconitase (half-reaction B, Isocitrate hydro-lyase) (EC 4.2.1.3), encoded by CLOINNGCF_003459885_07765. Rhea 22144, 22145; KEGG R01900; MetaNetX MNXR95387.
- Isocitrate + NADP+ <=> 2-Oxoglutarate + CO2 + NADPH in the cytosol. Isocitrate dehydrogenase (NADP) (EC 1.1.1.42), encoded by CLOINNGCF_003459885_07755. Rhea 19629, 19630; KEGG R00267; MetaNetX MNXR100781.
- Citrate <=> Cis-Aconitate + H2O in the cytosol. Aconitase (half-reaction A, Citrate hydro-lyase) (EC 4.2.1.3), encoded by CLOINNGCF_003459885_07765. Rhea 10228, 10229; KEGG R01325; MetaNetX MNXR95386.

Subsystem: Citric Acid Cycle